Drug metabolism in Escherichia coli DEC4F (part 1 of 2)
Subsystem of AGORA2 Escherichia coli DEC4F, a genome-scale metabolic model of Escherichia coli DEC4F, version 2.01. It holds 184 reactions and 4 genes.

1. 1-hydroxy S-ibuprofen beta-glucuronidase (1HIBUP_S_GLCAASE)
   1-hydroxy S-ibuprofen-glucuronide + H2O => 1-hydroxy S-ibuprofen + D-glucuronate + H+  (cytosol)
   Genes: 868154.3.2181_56.peg or 868154.3.2182_56.peg

2. 1-OH-midazolam-glucuronide beta-glucuronidase (1HMDGLUC_GLCAASE)
   1-OH-midazolam-glucuronide + H2O => 1-OH-midazolam + D-glucuronate  (cytosol)
   Genes: 868154.3.2181_56.peg or 868154.3.2182_56.peg

3. 2-hydroxy-atorvastatin-acyl-glucuronide beta-glucuronidase (2HATVACIDGLUC_GLCAASE)
   2-hydroxy-atorvastatin-acyl-glucuronide + H2O => 2-hydroxy-atorvastatin-acid / ortho-hydroxy-atorvastatin acid + D-glucuronate + H+  (cytosol)
   Genes: 868154.3.2181_56.peg or 868154.3.2182_56.peg

4. 2-hydroxy-atorvastatin-lactone-glucuronide beta-glucuronidase (2HATVLACGLUC_GLCAASE)
   2-hydroxy-atorvastatin-lactone-glucuronide + H2O => 2-hydroxy-atorvastatin-lactone / ortho-hydroxy-atorvastatin lactone + D-glucuronate  (cytosol)
   Genes: 868154.3.2181_56.peg or 868154.3.2182_56.peg

5. 2-hydroxy-S-ibuprofen beta-glucuronidase (2HIBUP_S_GLCAASE)
   2-hydroxy S-ibuprofen-glucuronide + H2O => 2-hydroxy-S-ibuprofen + D-glucuronate + H+  (cytosol)
   Genes: 868154.3.2181_56.peg or 868154.3.2182_56.peg

6. 2-Hydroxy Carbamazepine Glucuronide beta-glucuronidase (2OH_CBZ_GLC_GLCAASE)
   2-Hydroxy Carbamazepine Glucuronide + H2O => 2-Hydroxycarbamazepine + D-glucuronate  (cytosol)
   Genes: 868154.3.2181_56.peg or 868154.3.2182_56.peg

7. 2-Hydroxymetronidazole Glucuronide beta-glucuronidase (2OH_MTZ_GLC_GLCAASE)
   2-Hydroxymetronidazole Glucuronide + H2O => 2-Hydroxymetronidazole + D-glucuronate  (cytosol)
   Genes: 868154.3.2181_56.peg or 868154.3.2182_56.peg

8. 3-hydroxy S-ibuprofen beta-glucuronidase (3HIBUP_S_GLCAASE)
   3-hydroxy S-ibuprofen-glucuronide + H2O => 3-hydroxy S-ibuprofen + D-glucuronate + H+  (cytosol)
   Genes: 868154.3.2181_56.peg or 868154.3.2182_56.peg

9. 3-Hydroxy Carbamazepine Glucuronide beta-glucuronidase (3OH_CBZ_GLC_GLCAASE)
   3-Hydroxy Carbamazepine Glucuronide + H2O => 3-Hydroxycarbamazepine + D-glucuronate  (cytosol)
   Genes: 868154.3.2181_56.peg or 868154.3.2182_56.peg

10. 3-Hydroxydesloratadine Glucuronide beta-glucuronidase (3OH_DLOR_GLC_GLCAASE)
   3-Hydroxydesloratadine Glucuronide + H2O => 3-Hydroxydesloratadine + D-glucuronate  (cytosol)
   Genes: 868154.3.2181_56.peg or 868154.3.2182_56.peg

11. 3-Hydroxy N-Desethylamiodarone Glucuronide (3-Hydroxy_MDEA_Glc) (M15) beta-glucuronidase (3OH_MDEA_GLC_GLCAASE)
   3-Hydroxy N-Desethylamiodarone Glucuronide (3-Hydroxy_MDEA_Glc) (M15) + H2O => 3-Hydroxy N-Desethylamiodarone (3-Hydroxy_MDEA) (M8) + D-glucuronate  (cytosol)
   Genes: 868154.3.2181_56.peg or 868154.3.2182_56.peg

12. 3-Hydroxymorphinan O-Glucuronide beta-glucuronidase (3OH_MXN_GLC_GLCAASE)
   3-Hydroxymorphinan O-Glucuronide + H2O => 3-Hydroxymorphinan + D-glucuronate  (cytosol)
   Genes: 868154.3.2181_56.peg or 868154.3.2182_56.peg

13. 4-Dehydroxytempol 1-O-Glucuronide beta-glucuronidase (4DH_TPNO_1GLC_GLCAASE)
   4-Dehydroxytempol 1-O-Glucuronide + H2O => 4-Dehydroxytempol + D-glucuronate + H+  (cytosol)
   Genes: 868154.3.2181_56.peg or 868154.3.2182_56.peg

14. 4-OH-midazolam-glucuronide beta-glucuronidase (4HMDGLUC_GLCAASE)
   4-OH-midazolam-glucuronide + H2O => 4-OH-midazolam + D-glucuronate  (cytosol)
   Genes: 868154.3.2181_56.peg or 868154.3.2182_56.peg

15. 4-Hydroxydiclofenac Glucuronide beta-glucuronidase (4OH_DCF_GLC_GLCAASE)
   4-Hydroxydiclofenac Glucuronide + H2O => 4-Hydroxydiclofenac + D-glucuronate + H+  (cytosol)
   Genes: 868154.3.2181_56.peg or 868154.3.2182_56.peg

16. 4-Hydroxybenzyl Ketoprofen Glucuronide beta-glucuronidase (4OH_KP_GLC_GLCAASE)
   4-Hydroxybenzyl Ketoprofen Glucuronide + H2O => 4-Hydroxybenzyl Ketoprofen + D-glucuronate + H+  (cytosol)
   Genes: 868154.3.2181_56.peg or 868154.3.2182_56.peg

17. 4-Hydroxy Levamisole Glucuronide beta-glucuronidase (4OH_LEVOLE_GLC_GLCAASE)
   4-Hydroxy Levamisole Glucuronide + H2O => 4-Hydroxy Levamisole (M1) + D-glucuronate  (cytosol)
   Genes: 868154.3.2181_56.peg or 868154.3.2182_56.peg

18. 4-Hydroxymethamphetamine Glucuronide beta-glucuronidase (4OH_METH_GLC_GLCAASE)
   4-Hydroxymethamphetamine Glucuronide + H2O => 4-Hydroxymethamphetamine + D-glucuronate + H+  (cytosol)
   Genes: 868154.3.2181_56.peg or 868154.3.2182_56.peg

19. 4-Hydroxypropranolol Glucuronide beta-glucuronidase (4OH_PROPL_GLC_GLCAASE)
   4-Hydroxypropranolol Glucuronide + H2O => 4-Hydroxypropanolol + D-glucuronate  (cytosol)
   Genes: 868154.3.2181_56.peg or 868154.3.2182_56.peg

20. 4-Hydroxy Triazolam Glucuronide beta-glucuronidase (4OH_TRZ_GLC_GLCAASE)
   4-Hydroxy Triazolam Glucuronide + H2O => 4-Hydroxytriazolam + D-glucuronate  (cytosol)
   Genes: 868154.3.2181_56.peg or 868154.3.2182_56.peg

21. 4-Hydroxyvoriconazole Glucuronide beta-glucuronidase (4OH_VCZ_GLC_GLCAASE)
   4-Hydroxyvoriconazole Glucuronide + H2O => 4-Hydroxyvoriconazole + D-glucuronate + H+  (cytosol)
   Genes: 868154.3.2181_56.peg or 868154.3.2182_56.peg

22. 5-hydroxy-fluvastatin-glucuronide beta-glucuronidase (5OHFVSGLU_GLCAASE)
   5-hydroxy-fluvastatin-glucuronide + H2O => 5-hydroxy-fluvastatin + D-glucuronate  (cytosol)
   Genes: 868154.3.2181_56.peg or 868154.3.2182_56.peg

23. 5-Hydroxy-Sulfapyridine-O-Glucuronide beta-glucuronidase (5OH_SULFP_GLC_GLCAASE)
   5-Hydroxy-Sulfapyridine-O-Glucuronide + H2O => 5-Hydroxy-Sulfapyridine + D-glucuronate + H+  (cytosol)
   Genes: 868154.3.2181_56.peg or 868154.3.2182_56.peg

24. 6-beta-OH-gliclazide-glucuronide beta-glucuronidase (6BHGLZGLC_GLCAASE)
   6-beta-OH-gliclazide-glucuronide + H2O => 6-beta-OH-gliclazide + D-glucuronate  (cytosol)
   Genes: 868154.3.2181_56.peg or 868154.3.2182_56.peg

25. 6-hydroxy-fluvastatin-glucuronide beta-glucuronidase (6OHFVSGLU_GLCAASE)
   6-hydroxy-fluvastatin-glucuronide + H2O => 6-hydroxy-fluvastatin + D-glucuronate  (cytosol)
   Genes: 868154.3.2181_56.peg or 868154.3.2182_56.peg

26. 7-beta-OH-gliclazide beta-glucuronidase (7BHGLZ_GLCAASE)
   7-beta-OH-gliclazide-glucuronide + H2O => 7-beta-OH-gliclazide + D-glucuronate  (cytosol)
   Genes: 868154.3.2181_56.peg or 868154.3.2182_56.peg

27. 7-hydroxy-Efavirenz Glucuronide beta-glucuronidase (7OH_EFV_GLC_GLCAASE)
   7-hydroxy-Efavirenz Glucuronide + H2O => 7-hydroxy-Efavirenz + D-glucuronate + H+  (cytosol)
   Genes: 868154.3.2181_56.peg or 868154.3.2182_56.peg

28. 8 14-Dihydroxyefavirenz Glucuronide beta-glucuronidase (814DIOH_EFV_GLC_GLCAASE)
   8,14-Dihydroxyefavirenz Glucuronide + H2O => 8,14-Dihydroxyefavirenz + D-glucuronate + H+  (cytosol)
   Genes: 868154.3.2181_56.peg or 868154.3.2182_56.peg

29. 8-hydroxy-Efavirenz Glucuronide beta-glucuronidase (8OH_EFV_GLC_GLCAASE)
   8-hydroxy-Efavirenz Glucuronide + H2O => 8-hydroxy-Efavirenz + D-glucuronate + H+  (cytosol)
   Genes: 868154.3.2181_56.peg or 868154.3.2182_56.peg

30. 5-aminosalicylic acid acetylation (AC5ASAc)
   5-Aminosalicylic Acid (Mesalamine) + Acetyl-CoA => N-Acetyl-5-Aminosalicylic Acid + CoA  (cytosol)
   Genes: 868154.3.1835_48.peg

31. Acetaminophen glucuronide beta-glucuronidase (ACMPGLU_GLCAASE)
   Acetaminophen glucuronide + H2O => acetaminophen/ paracetamol + D-glucuronate  (cytosol)
   Genes: 868154.3.2181_56.peg or 868154.3.2182_56.peg

32. Acetaminophen Glucuronide beta-glucuronidase (ACMP_GLC_GLCAASE)
   Acetaminophen Glucuronide + H2O => acetaminophen/ paracetamol + D-glucuronate  (cytosol)
   Genes: 868154.3.2181_56.peg or 868154.3.2182_56.peg

33. Acetyl 4-Aminobenzoylglycine Glucuronide beta-glucuronidase (AC_AMN_B_GLY_GLC_GLCAASE)
   Acetyl 4-Aminobenzoylglycine Glucuronide + H2O => Acetyl 4-Aminobenzoylglycine + D-glucuronate  (cytosol)
   Genes: 868154.3.2181_56.peg or 868154.3.2182_56.peg

34. Glycerone Phosphate Phosphohydrolase (Fostamatinib), periplasmatic (ALKP_R788epp)
   O2 [periplasm] + R788 (Fostamatinib) [periplasm] => CO2 [periplasm] + H+ [cytosol] + phosphate [cytosol] + R406 [periplasm]

35. 4-Hydroxyalprazolam Glucuronide beta-glucuronidase (ALPZ_4OH_GLC_GLCAASE)
   4-Hydroxyalprazolam Glucuronide + H2O => 4-Hydroxyalprazolam + D-glucuronate  (cytosol)
   Genes: 868154.3.2181_56.peg or 868154.3.2182_56.peg

36. Alpha-Hydroxyalprazolam Glucuronide beta-glucuronidase (ALPZ_AOH_GLC_GLCAASE)
   Alpha-Hydroxyalprazolam Glucuronide + H2O => Alpha-Hydroxyalprazolam + D-glucuronate  (cytosol)
   Genes: 868154.3.2181_56.peg or 868154.3.2182_56.peg

37. Desmethylalfentanil Glucuronide (AM14 Glucuronide) beta-glucuronidase (AM14_GLC_GLCAASE)
   Desmethylalfentanil Glucuronide (AM14 Glucuronide) + H2O => Desmethylalfentanil (AM14) + D-glucuronate + H+  (cytosol)
   Genes: 868154.3.2181_56.peg or 868154.3.2182_56.peg

38. AM1c-glucuronide (cyclosporine) beta-glucuronidase (AM1CGLC_GLCAASE)
   AM1c-glucuronide (cyclosporine) + H2O => AM1c (cyclosporine) + D-glucuronate  (cytosol)
   Genes: 868154.3.2181_56.peg or 868154.3.2182_56.peg

39. N-(4-Hydroxyphenyl)Propanamide Glucuronide (AM5 Glucuronide) beta-glucuronidase (AM5_GLC_GLCAASE)
   N-(4-Hydroxyphenyl)Propanamide Glucuronide (AM5 Glucuronide) + H2O => N-(4-Hydroxyphenyl)Propanamide (AM5) + D-glucuronate + H+  (cytosol)
   Genes: 868154.3.2181_56.peg or 868154.3.2182_56.peg

40. Desmethylnoralfentanil Glucuronide (AM6 Glucuronide) beta-glucuronidase (AM6_GLC_GLCAASE)
   Desmethylnoralfentanil Glucuronide (AM6 Glucuronide) + H2O => Desmethylnoralfentanil (AM6) + D-glucuronate + H+  (cytosol)
   Genes: 868154.3.2181_56.peg or 868154.3.2182_56.peg

41. Carboxylamiodarone Glucuronide (M19) beta-glucuronidase (AMIO_C_GLC_GLCAASE)
   Carboxylamiodarone Glucuronide (M19) + H2O => Carboxylamiodarone (M12) + D-glucuronate + H+  (cytosol)
   Genes: 868154.3.2181_56.peg or 868154.3.2182_56.peg

42. Amiodarone Glucuronide (M16) beta-glucuronidase (AMIO_GLC_GLCAASE)
   Amiodarone Glucuronide (M16) + H2O => Amiodarone + D-glucuronate + H+  (cytosol)
   Genes: 868154.3.2181_56.peg or 868154.3.2182_56.peg

43. Amantadine M6 Glucuronide beta-glucuronidase (AMNTD_M6_GLC_GLCAASE)
   Amantadine M6 Glucuronide + H2O => Oxidation Product Of M3 M6 + D-glucuronate  (cytosol)
   Genes: 868154.3.2181_56.peg or 868154.3.2182_56.peg

44. 4-Aminobenzoylglycine Glucuronide beta-glucuronidase (AMN_B_GLY_GLC_GLCAASE)
   4-Aminobenzoylglycine Glucuronide + H2O => 4-Aminobenzoylglycine + D-glucuronate  (cytosol)
   Genes: 868154.3.2181_56.peg or 868154.3.2182_56.peg

45. atorvastatin-acyl-glucuronide / G2 beta-glucuronidase (ATVACYLGLUC_GLCAASE)
   atorvastatin-acyl-glucuronide / G2 => atorvastatin-lactone + D-glucuronate  (cytosol)
   Genes: 868154.3.2181_56.peg or 868154.3.2182_56.peg

46. atorvastatin-ether-glucuronide -G1 beta-glucuronidase (ATVETHGLUC_GLCAASE)
   atorvastatin-ether-glucuronide -G1 + 2 H2O => atorvastatin-acid + 2 D-glucuronate  (cytosol)
   Genes: 868154.3.2181_56.peg or 868154.3.2182_56.peg

47. atorvastatin-lactone-ether-glucuronide / G3 beta-glucuronidase (ATVLACGLUC_GLCAASE)
   atorvastatin-lactone-ether-glucuronide / G3 + H2O => atorvastatin-lactone + D-glucuronate  (cytosol)
   Genes: 868154.3.2181_56.peg or 868154.3.2182_56.peg

48. Bis-(P-Hydroxy-Phenyl)-Pyridyl-2-Methane Glucuronide beta-glucuronidase (BHPM_GLC_GLCAASE)
   Bis-(P-Hydroxy-Phenyl)-Pyridyl-2-Methane Glucuronide + H2O => (Bis-(P-Hydroxyphenyl)-Pyridyl-2-Methane + D-glucuronate + H+  (cytosol)
   Genes: 868154.3.2181_56.peg or 868154.3.2182_56.peg

49. BILR M10 beta-glucuronidase (BILR_M10_GLCAASE)
   BILR M10 + H2O => BILR 355 + D-glucuronate + H+  (cytosol)
   Genes: 868154.3.2181_56.peg or 868154.3.2182_56.peg

50. BILR M12 beta-glucuronidase (BILR_M12_GLCAASE)
   BILR M12 + H2O => BILR M7 + D-glucuronate + H+  (cytosol)
   Genes: 868154.3.2181_56.peg or 868154.3.2182_56.peg

51. BILR M15 beta-glucuronidase (BILR_M15_GLCAASE)
   BILR M15 + H2O => BILR M14 + D-glucuronate + H+  (cytosol)
   Genes: 868154.3.2181_56.peg or 868154.3.2182_56.peg

52. BILR M16 beta-glucuronidase (BILR_M16_GLCAASE)
   BILR M16 + H2O => BILR 355 + D-glucuronate + H+  (cytosol)
   Genes: 868154.3.2181_56.peg or 868154.3.2182_56.peg

53. Bosentan Glucuronide beta-glucuronidase (BSN_GLC_GLCAASE)
   Bosentan Glucuronide + H2O => Bosentan + D-glucuronate + H+  (cytosol)
   Genes: 868154.3.2181_56.peg or 868154.3.2182_56.peg

54. Benzoic Acid Glucuronide beta-glucuronidase (BZ_GLC_GLCAASE)
   Benzoic Acid Glucuronide + H2O => benzoate + D-glucuronate + H+  (cytosol)
   Genes: 868154.3.2181_56.peg or 868154.3.2182_56.peg

55. Chloramphenicol Microbiota nitroreduction, periplasmatic (CAP_NRepp)
   Chloramphenicol [periplasm] + H+ [cytosol] + NADPH [cytosol] <=> H2O [cytosol] + NADP+ [cytosol] + Nitrosochloramphenicol [periplasm]

56. S-carboxy ibuprofen beta-glucuronidase (CARIBUP_S_GLCAASE)
   S-carboxy ibuprofen glucuronide + H2O => S-carboxy ibuprofen + D-glucuronate + H+  (cytosol)
   Genes: 868154.3.2181_56.peg or 868154.3.2182_56.peg

57. Carbamazepine Glucuronide beta-glucuronidase (CBZ_GLC_GLCAASE)
   Carbamazepine Glucuronide + H2O => Carbamazepine + D-glucuronate  (cytosol)
   Genes: 868154.3.2181_56.peg or 868154.3.2182_56.peg

58. Cytochrome Cbb3 oxidase (Ubiquinol), periplasmatic (CCOuqpp)
   4 H+ [cytosol] + 0.5 O2 [cytosol] + Ubiquinol-8 [cytosol] => H2O [cytosol] + 4 H+ [periplasm] + Ubiquinone-8 [cytosol]

59. CD6168 Glucuronide beta-glucuronidase (CD6168_GLC_GLCAASE)
   CD6168 Glucuronide + H2O => CD6168 + D-glucuronate + 2 H+  (cytosol)
   Genes: 868154.3.2181_56.peg or 868154.3.2182_56.peg

60. Chloramphenicol 3-Glucuronide beta-glucuronidase (CHLPHNCL_GLC_GLCAASE)
   Chloramphenicol 3-Glucuronide + H2O => Chloramphenicol + D-glucuronate  (cytosol)
   Genes: 868154.3.2181_56.peg or 868154.3.2182_56.peg

61. Carboxycelecoxib Glucuronide beta-glucuronidase (CLCXB_C_GLC_GLCAASE)
   Carboxycelecoxib Glucuronide + H2O => Carboxycelecoxib + D-glucuronate + H+  (cytosol)
   Genes: 868154.3.2181_56.peg or 868154.3.2182_56.peg

62. Celecoxib Glucuronide beta-glucuronidase (CLCXB_GLC_GLCAASE)
   Celecoxib Glucuronide + H2O => Celecoxib + D-glucuronate  (cytosol)
   Genes: 868154.3.2181_56.peg or 868154.3.2182_56.peg

63. Clopidogrel Acyl-Beta-D-Glucuronide beta-glucuronidase (CLOBI_GLC_GLCAASE)
   Clopidogrel Acyl-Beta-D-Glucuronide + H2O => Clopidogrel Carboxylic Acid + D-glucuronate  (cytosol)
   Genes: 868154.3.2181_56.peg or 868154.3.2182_56.peg

64. cerivastatin-M1-glucuronide beta-glucuronidase (CVM1GLUC_GLCAASE)
   cerivastatin-M1-glucuronide + H2O => cerivastatin-M1 + D-glucuronate  (cytosol)
   Genes: 868154.3.2181_56.peg or 868154.3.2182_56.peg

65. cerivastatin-M23-glucuronide beta-glucuronidase (CVM23GLUC_GLCAASE)
   cerivastatin-M23-glucuronide + H2O => cerivastatin-M23 + D-glucuronate  (cytosol)
   Genes: 868154.3.2181_56.peg or 868154.3.2182_56.peg

66. Clonazepam Microbiota nitroreduction, periplasmatic (CZP_NRepp)
   Clonazepam [periplasm] + 3 H+ [cytosol] + 3 NADPH [cytosol] <=> 7-Aminoclonazepam [periplasm] + 2 H2O [cytosol] + 3 NADP+ [cytosol]

67. Deaminated Amiodarone Glucuronide (M14) beta-glucuronidase (DAA_GLC_GLCAASE)
   Deaminated Amiodarone Glucuronide (M14) + H2O => Deaminated Amiodarone (M5) + D-glucuronate  (cytosol)
   Genes: 868154.3.2181_56.peg or 868154.3.2182_56.peg

68. Diclofenac Acyl Glucuronide beta-glucuronidase (DCF_GLC_GLCAASE)
   Diclofenac Acyl Glucuronide + H2O => Diclofenac + D-glucuronate + H+  (cytosol)
   Genes: 868154.3.2181_56.peg or 868154.3.2182_56.peg

69. Di-N-Desethylamiodarone Glucuronide Conjugate (DDEA_Glc) beta-glucuronidase (DDEA_GLC_GLCAASE)
   Di-N-Desethylamiodarone Glucuronide Conjugate (DDEA_Glc) + H2O => Di-N-Desethylamiodarone (DDEA) + D-glucuronate  (cytosol)
   Genes: 868154.3.2181_56.peg or 868154.3.2182_56.peg

70. Desmethylastemozole Glucuronide beta-glucuronidase (DES_ASTZL_GLC_GLCAASE)
   Desmethylastemozole Glucuronide + H2O => Desmethylastemizole + D-glucuronate  (cytosol)
   Genes: 868154.3.2181_56.peg or 868154.3.2182_56.peg

71. Digoxin 16-Glucuronide beta-glucuronidase (DIGOXIN_GLC_GLCAASE)
   Digoxin 16-Glucuronide + H2O => Digoxin + D-glucuronate + H+  (cytosol)
   Genes: 868154.3.2181_56.peg or 868154.3.2182_56.peg

72. Deleobuvir Glucuronide beta-glucuronidase (DLB_GLC_GLCAASE)
   Deleobuvir Glucuronide + H2O => Deleobuvir + D-glucuronate + 2 H+  (cytosol)
   Genes: 868154.3.2181_56.peg or 868154.3.2182_56.peg

73. Donepezil Metabolite M11 beta-glucuronidase (DNPZ_M11_GLCAASE)
   Donepezil Metabolite M11 + H2O => 6-O-Desmethyldonepezil + D-glucuronate  (cytosol)
   Genes: 868154.3.2181_56.peg or 868154.3.2182_56.peg

74. Donepezil Metabolite M12 beta-glucuronidase (DNPZ_M12_GLCAASE)
   Donepezil Metabolite M12 + H2O => 5-O-Desmethyl Donepezil + D-glucuronate  (cytosol)
   Genes: 868154.3.2181_56.peg or 868154.3.2182_56.peg

75. Donepezil Metabolite M13 beta-glucuronidase (DNPZ_M13_GLCAASE)
   Donepezil Metabolite M13 + H2O => Donepezil Metabolite M9 + D-glucuronate  (cytosol)
   Genes: 868154.3.2181_56.peg or 868154.3.2182_56.peg

76. Donepezil Metabolite M14 beta-glucuronidase (DNPZ_M14_GLCAASE)
   Donepezil Metabolite M14 + H2O => Donepezil Metabolite M9 + D-glucuronate  (cytosol)
   Genes: 868154.3.2181_56.peg or 868154.3.2182_56.peg

77. Etravarine Dihydroxylated Glucuronide beta-glucuronidase (DOH_ETR_GLC_GLCAASE)
   Etravarine Dihydroxylated Glucuronide + H2O => Etravarine Dihydroxylated (M4, M5, M6) + D-glucuronate + H+  (cytosol)
   Genes: 868154.3.2181_56.peg or 868154.3.2182_56.peg

78. Dihydroxyvoriconazole Glucuronide beta-glucuronidase (DOH_VCZ_GLC_GLCAASE)
   Dihydroxyvoriconazole Glucuronide + H2O => Dihydroxyvoriconazole + D-glucuronate + H+  (cytosol)
   Genes: 868154.3.2181_56.peg or 868154.3.2182_56.peg

79. Dextrorphan O-Glucuronide beta-glucuronidase (DXO_GLC_GLCAASE)
   Dextrorphan O-Glucuronide + H2O => Dextrorphan + D-glucuronate + H+  (cytosol)
   Genes: 868154.3.2181_56.peg or 868154.3.2182_56.peg

80. Efavirenz Glucuronide beta-glucuronidase (EFV_GLC_GLCAASE)
   Efavirenz Glucuronide + H2O => Efavirenz + D-glucuronate + H+  (cytosol)
   Genes: 868154.3.2181_56.peg or 868154.3.2182_56.peg

81. Eltrombopag Glucuronide (M2) beta-glucuronidase (ELTR_GLC_GLCAASE)
   Eltrombopag Glucuronide (M2) + H2O => Eltrombopag + D-glucuronate + H+  (cytosol)
   Genes: 868154.3.2181_56.peg or 868154.3.2182_56.peg

82. Eltrombopag M4 (Glucuronide Conjugate) beta-glucuronidase (ELTR_M4_GLCAASE)
   Eltrombopag M4 (Glucuronide Conjugate) + H2O => D-glucuronate + H+ + Sb_Y (Intermediate Of M4)  (cytosol)
   Genes: 868154.3.2181_56.peg or 868154.3.2182_56.peg

83. Estradiol-17-glucuronide beta-glucuronidase (ESTRADIOLGLC_GLCAASE)
   17beta-estradiol 3-glucosiduronic acid + H2O => Estradiol c + D-glucuronate + H+  (cytosol)
   Genes: 868154.3.2181_56.peg or 868154.3.2182_56.peg

84. Estriol-16-glucuronide beta-glucuronidase (ESTRIOLGLC_GLCAASE)
   16-Glucuronide-estriol + H2O => Estriol c + D-glucuronate + H+  (cytosol)
   Genes: 868154.3.2181_56.peg or 868154.3.2182_56.peg

85. Estrone-3-glucuronide beta-glucuronidase (ESTRONEGLC_GLCAASE)
   estrone 3-glucosiduronic acid + H2O => Estrone cytosol + D-glucuronate + H+  (cytosol)
   Genes: 868154.3.2181_56.peg or 868154.3.2182_56.peg

86. Ezetimibe Glucuronide beta-glucuronidase (EZTMB_GLC_GLCAASE)
   Ezetimibe Glucuronide + H2O => Ezetimibe + D-glucuronate  (cytosol)
   Genes: 868154.3.2181_56.peg or 868154.3.2182_56.peg

87. Cytosine Deaminase (5-Fluorocytosine) (FCSND)
   5-Fluorocytosine + H2O + H+ => 5-Fluorouracil + Ammonium  (cytosol)
   Genes: 868154.3.214.peg

88. Cytosine Deaminase (5-Fluorocytosine), periplasmatic (FCSNDepp)
   5-Fluorocytosine + H2O + H+ => 5-Fluorouracil + Ammonium  (periplasm)

89. fluvstatin-glucuronide beta-glucuronidase (FVSGLUC_GLCAASE)
   fluvstatin-glucuronide + H2O => fluvastatin + D-glucuronate  (cytosol)
   Genes: 868154.3.2181_56.peg or 868154.3.2182_56.peg

90. des-isopropyl-dihydro-fluvastatin-tetranor-glucuronide beta-glucuronidase (FVSTETGLU_GLCAASE)
   des-isopropyl-dihydro-fluvastatin-tetranor-glucuronide + H2O => des-isopropyl-dihydro-fluvastatin-tetranor + D-glucuronate  (cytosol)
   Genes: 868154.3.2181_56.peg or 868154.3.2182_56.peg

91. Galantamine Glucuronide beta-glucuronidase (GLTMN_GLC_GLCAASE)
   Galantamine Glucuronide + H2O => D-glucuronate + Galantamine  (cytosol)
   Genes: 868154.3.2181_56.peg or 868154.3.2182_56.peg

92. Gemfibrozil 1-O-Beta-Glucuronide beta-glucuronidase (GMFL_GLC_GLCAASE)
   Gemfibrozil 1-O-Beta-Glucuronide + H2O => D-glucuronate + Gemfibrozil + H+  (cytosol)
   Genes: 868154.3.2181_56.peg or 868154.3.2182_56.peg

93. M3 Glucuronide beta-glucuronidase (GMFL_MIII_GLC_GLCAASE)
   M3 Glucuronide + H2O => D-glucuronate + Gemfibrozil M3 (Benzoic Acid Metabolite) + H+  (cytosol)
   Genes: 868154.3.2181_56.peg or 868154.3.2182_56.peg